(5Z)-dodecenoate biosynthesis II in an organism or community that the file does not name
Subsystem of Oscillatoria-nigro-viridis (paromita98/RECONSTRUCTION-OF-GENOME-SCALE-METABOLIC-MODEL), a genome-scale metabolic model of an organism or community that the file does not name. It holds 62 reactions and 4 genes.

1. Dodecanoyl-[acyl-carrier protein]:malonyl-CoA C-acyltransferase(decarboxylating, oxoacyl- and enoyl-reducing), EC 1.3.1.9
   H+ + NADH + (2E)-Dodecenoyl-[acp] → NAD + Dodecanoyl-ACP  (cytosol)
   Genes: NC_019729_1_6474350_6475123

2. dodecanoyl-[acyl-carrier-protein]:malonyl-[acyl-carrier-protein] C-acyltransferase (decarboxylating), EC 2.3.1.179, 2.3.1.41
   H+ + Dodecanoyl-ACP + Malonyl-acyl-carrierprotein- → CO2 + 3-oxotetradecanoyl-acp + ACP  (cytosol)
   Genes: NC_019729_1_1586408_1585446 or NC_019729_1_2585657_2584425

3. (3R)-3-Hydroxytetradecanoyl-[acyl-carrier-protein]:NADP+ oxidoreductase, EC 1.1.1.100
   NADP + HMA ⇌ H+ + NADPH + 3-oxotetradecanoyl-acp  (cytosol)
   Genes: NC_019729_1_5991092_5991823

4. (3R)-3-Hydroxybutanoyl-[acyl-carrier-protein] hydro-lyase, EC 4.2.1.59, 4.2.1.58, 4.2.1.60, 4.2.1.61
   (R)-3-Hydroxybutanoyl-[acyl-carrier protein] → H2O + But-2-enoyl-[acyl-carrier protein]  (cytosol)

5. Butyryl-[acyl-carrier protein]:malonyl-CoA C-acyltransferase(decarboxylating, oxoacyl- and enoyl-reducing), EC 1.3.1.9
   H+ + NADH + But-2-enoyl-[acyl-carrier protein] → NAD + Butyryl-ACP  (cytosol)
   Genes: NC_019729_1_6474350_6475123

6. butyryl-[acyl-carrier protein]:malonyl-[acyl-carrier-protein] C-acyltransferase (decarboxylating), EC 2.3.1.179, 2.3.1.41
   H+ + Butyryl-ACP + Malonyl-acyl-carrierprotein- → CO2 + 3-Oxohexanoyl-[acp] + ACP  (cytosol)
   Genes: NC_019729_1_1586408_1585446 or NC_019729_1_2585657_2584425

7. (3R)-3-Hydroxyhexanoyl-[acyl-carrier-protein]:NADP+ oxidoreductase, EC 1.1.1.100
   NADP + D-3-Hydroxyhexanoyl-[acp] ⇌ H+ + NADPH + 3-Oxohexanoyl-[acp]  (cytosol)
   Genes: NC_019729_1_5991092_5991823

8. 3-hydroxyacyl-[acyl-carrier-protein] dehydratase (n-C4:0), EC 4.2.1.59, 4.2.1.58, 4.2.1.60, 4.2.1.61
   (R)-3-Hydroxyacyl-[acyl-carrier protein] ⇌ H2O + But-2-enoyl-[acyl-carrier protein]  (cytosol)

9. (3R)-3-Hydroxybutanoyl-[acyl-carrier-protein] hydro-lyase, EC 2.3.1.86
   D-3-Hydroxyhexanoyl-[acp] ⇌ H2O + (2E)-Hexenoyl-[acp]  (cytosol)

10. Hexanoyl-[acyl-carrier protein]:malonyl-CoA C-acyltransferase(decarboxylating, oxoacyl- and enoyl-reducing), EC 1.3.1.9
   H+ + NADH + (2E)-Hexenoyl-[acp] → NAD + Hexanoyl-ACP  (cytosol)
   Genes: NC_019729_1_6474350_6475123

11. hexanoyl-[acyl-carrier protein]:malonyl-[acyl-carrier-protein] C-acyltransferase (decarboxylating), EC 2.3.1.179, 2.3.1.41
   H+ + Hexanoyl-ACP + Malonyl-acyl-carrierprotein- → CO2 + 3-oxooctanoyl-acp + ACP  (cytosol)
   Genes: NC_019729_1_1586408_1585446 or NC_019729_1_2585657_2584425

12. (3R)-3-Hydroxyoctanoyl-[acyl-carrier-protein]:NADP+ oxidoreductase, EC 1.1.1.100
   NADP + (R)-3-Hydroxyoctanoyl-[acyl-carrier protein] ⇌ H+ + NADPH + 3-oxooctanoyl-acp  (cytosol)
   Genes: NC_019729_1_5991092_5991823

13. (3R)-3-Hydroxypalmitoyl-[acyl-carrier-protein] hydro-lyase, EC 2.3.1.86
   R-3-hydroxypalmitoyl-acyl-carrierprotein- ⇌ H2O + (2E)-Hexadecenoyl-[acp]  (cytosol)

14. Hexadecanoyl-[acyl-carrier protein]:malonyl-CoA C-acyltransferase(decarboxylating, oxoacyl- and enoyl-reducing), EC 1.3.1.9
   H+ + NADH + (2E)-Hexadecenoyl-[acp] → NAD + hexadecanoyl-acp  (cytosol)
   Genes: NC_019729_1_6474350_6475123

15. trans hexadecenoyl-[acp] reductase, EC 1.3.1.9
   H+ + NADH + (2E)-Hexadecenoyl-[acp] → NAD + Palmitoyl-ACP  (cytosol)
   Genes: NC_019729_1_6474350_6475123

16. 3-oxoacyl-[acyl-carrier-protein] synthase (n-C18:0), EC 2.3.1.179, 2.3.1.41
   H+ + Malonyl-acyl-carrierprotein- + Palmitoyl-ACP → CO2 + ACP + 3-Oxooctadecanoyl-[acyl-carrier protein]  (cytosol)
   Genes: NC_019729_1_2585657_2584425

17. 3-oxoacyl-[acyl-carrier-protein] reductase (n-C18:0), EC 1.1.1.100
   H+ + NADPH + 3-Oxooctadecanoyl-[acyl-carrier protein] ⇌ NADP + R-3-Hydroxyoctadecanoyl-acyl-carrierprotein-  (cytosol)
   Genes: NC_019729_1_5991092_5991823

18. 3-hydroxyacyl-[acyl-carrier-protein] dehydratase (n-C18:0), EC 4.2.1.59, 4.2.1.58, 4.2.1.60, 4.2.1.61
   R-3-Hydroxyoctadecanoyl-acyl-carrierprotein- → H2O + trans-octadec-2-enoyl-[acyl-carrier protein]  (cytosol)

19. (3R)-3-Hydroxybutanoyl-[acyl-carrier-protein] hydro-lyase, EC 2.3.1.86
   (R)-3-Hydroxyoctanoyl-[acyl-carrier protein] → H2O + (2E)-Octenoyl-[acp]  (cytosol)

20. Octanoyl-[acyl-carrier protein]:malonyl-CoA C-acyltransferase(decarboxylating, oxoacyl- and enoyl-reducing), EC 1.3.1.9
   H+ + NADH + (2E)-Octenoyl-[acp] → NAD + Octanoyl-ACP  (cytosol)
   Genes: NC_019729_1_6474350_6475123

21. Octanoyl-[acyl-carrier protein]:malonyl-[acyl-carrier-protein] C-acyltransferase (decarboxylating), EC 2.3.1.179, 2.3.1.41
   H+ + Octanoyl-ACP + Malonyl-acyl-carrierprotein- → CO2 + 3-oxodecanoyl-acp + ACP  (cytosol)
   Genes: NC_019729_1_1586408_1585446 or NC_019729_1_2585657_2584425

22. (3R)-3-Hydroxydecanoyl-[acyl-carrier-protein]:NADP+ oxidoreductase, EC 1.1.1.100
   H+ + NADPH + 3-oxodecanoyl-acp → NADP + (R)-3-Hydroxydecanoyl-[acyl-carrier protein]  (cytosol)
   Genes: NC_019729_1_5991092_5991823

23. (3R)-3-Hydroxybutanoyl-[acyl-carrier-protein] hydro-lyase, EC 2.3.1.86
   (R)-3-Hydroxydecanoyl-[acyl-carrier protein] ⇌ H2O + (2E)-Decenoyl-[acp]  (cytosol)

24. Decanoyl-[acyl-carrier protein]:malonyl-CoA C-acyltransferase(decarboxylating, oxoacyl- and enoyl-reducing), EC 1.3.1.9
   H+ + NADH + (2E)-Decenoyl-[acp] → NAD + Decanoyl-ACP  (cytosol)
   Genes: NC_019729_1_6474350_6475123

25. Decanoyl-[acyl-carrier protein]:malonyl-[acyl-carrier-protein] C-acyltransferase (decarboxylating), EC 2.3.1.179, 2.3.1.41
   H+ + Decanoyl-ACP + Malonyl-acyl-carrierprotein- → CO2 + 3-oxododecanoyl-acp + ACP  (cytosol)
   Genes: NC_019729_1_1586408_1585446 or NC_019729_1_2585657_2584425

26. (3R)-3-Hydroxydodecanoyl-[acyl-carrier-protein]:NADP+ oxidoreductase, EC 1.1.1.100
   NADP + D-3-Hydroxydodecanoyl-[acp] ⇌ H+ + NADPH + 3-oxododecanoyl-acp  (cytosol)
   Genes: NC_019729_1_5991092_5991823

27. (3R)-3-Hydroxypalmitoyl-[acyl-carrier-protein] hydro-lyase, EC 2.3.1.86
   HMA ⇌ H2O + (2E)-Tetradecenoyl-[acp]  (cytosol)

28. Tetradecanoyl-[acyl-carrier protein]:malonyl-CoA C-acyltransferase(decarboxylating, oxoacyl- and enoyl-reducing), EC 1.3.1.9
   H+ + NADH + (2E)-Tetradecenoyl-[acp] → NAD + Myristoyl-ACP  (cytosol)
   Genes: NC_019729_1_6474350_6475123

29. Tetradecanoyl-[acyl-carrier protein]:malonyl-[acyl-carrier-protein] C-acyltransferase (decarboxylating), EC 2.3.1.179, 2.3.1.41
   H+ + Myristoyl-ACP + Malonyl-acyl-carrierprotein- → CO2 + 3-oxohexadecanoyl-acp + ACP  (cytosol)
   Genes: NC_019729_1_1586408_1585446 or NC_019729_1_2585657_2584425

30. (3R)-3-Hydroxypalmitoyl-[acyl-carrier-protein]:NADP+ oxidoreductase, EC 1.1.1.100
   NADP + R-3-hydroxypalmitoyl-acyl-carrierprotein- ⇌ H+ + NADPH + 3-oxohexadecanoyl-acp  (cytosol)
   Genes: NC_019729_1_5991092_5991823

31. (3R)-3-Hydroxybutanoyl-[acyl-carrier protein]:NADP+ oxidoreductase, EC 1.1.1.100
   NADP + (R)-3-Hydroxybutanoyl-[acyl-carrier protein] ⇌ H+ + NADPH + Acetoacetyl-ACP  (cytosol)
   Genes: NC_019729_1_5991092_5991823

32. acyl-[acyl-carrier-protein]:NAD+ oxidoreductase, EC 1.3.1.9
   H+ + NADH + trans-2,3-Dehydroacyl-[acyl-carrier protein] → NAD + Acyl-[acyl-carrier protein]  (cytosol)
   Genes: NC_019729_1_6474350_6475123

33. (3R)-3-Hydroxypalmitoyl-[acyl-carrier protein] hydro-lyase, EC 4.2.1.59, 4.2.1.58, 4.2.1.60, 4.2.1.61
   R-3-hydroxypalmitoyl-acyl-carrierprotein- ⇌ H2O + 2-Hexadecenoyl-[acyl-carrier protein]  (cytosol)

34. rxn07579, EC 1.3.1.9
   H+ + NADH + (2E)-Octadecenoyl-[acp] → NAD + Stearoyl-[acyl-carrier protein]  (cytosol)
   Genes: NC_019729_1_6474350_6475123

35. 3-oxoacyl-[acyl-carrier-protein] synthase (n-C12:1), EC 2.3.1.179, 2.3.1.41
   H+ + Malonyl-acyl-carrierprotein- + cis-dec-3-enoyl-[acyl-carrier protein] → CO2 + ACP + 3-oxo-cis-dodec-5-enoyl-[acyl-carrier protein]  (cytosol)
   Genes: NC_019729_1_2585657_2584425

36. 3-oxoacyl-[acyl-carrier-protein] reductase (n-C12:1), EC 1.1.1.100
   H+ + NADPH + 3-oxo-cis-dodec-5-enoyl-[acyl-carrier protein] ⇌ NADP + (R)-3-hydroxy-cis-dodec-5-enoyl-[acyl-carrier protein]  (cytosol)
   Genes: NC_019729_1_5991092_5991823

37. 3-hydroxyacyl-[acyl-carrier-protein] dehydratase (n-C12:1), EC 4.2.1.59, 4.2.1.58, 4.2.1.60, 4.2.1.61
   (R)-3-hydroxy-cis-dodec-5-enoyl-[acyl-carrier protein] → H2O + trans-3-cis-5-dodecenoyl-[acyl-carrier protein]  (cytosol)

38. enoyl-[acyl-carrier-protein] reductase (NADH) (n-C12:1), EC 1.3.1.9
   H+ + NADH + trans-3-cis-5-dodecenoyl-[acyl-carrier protein] ⇌ NAD + cis-dodec-5-enoyl-[acyl-carrier protein]  (cytosol)
   Genes: NC_019729_1_6474350_6475123

39. 3-oxoacyl-[acyl-carrier-protein] synthase (n-C14:1), EC 2.3.1.179, 2.3.1.41
   H+ + Malonyl-acyl-carrierprotein- + cis-dodec-5-enoyl-[acyl-carrier protein] → CO2 + ACP + 3-oxo-cis-myristol-7-eoyl-[acyl-carrier protein]  (cytosol)
   Genes: NC_019729_1_2585657_2584425

40. 3-oxoacyl-[acyl-carrier-protein] reductase (n-C14:1), EC 1.1.1.100
   H+ + NADPH + 3-oxo-cis-myristol-7-eoyl-[acyl-carrier protein] ⇌ NADP + (R)-3-hydroxy-cis-myristol-7-eoyl-[acyl-carrier protein]  (cytosol)
   Genes: NC_019729_1_5991092_5991823

41. 3-hydroxyacyl-[acyl-carrier-protein] dehydratase (n-C14:1), EC 4.2.1.59, 4.2.1.58, 4.2.1.60, 4.2.1.61
   (R)-3-hydroxy-cis-myristol-7-eoyl-[acyl-carrier protein] → H2O + trans-3-cis-7-myristoleoyl-[acyl-carrier protein]  (cytosol)

42. enoyl-[acyl-carrier-protein] reductase (NADH) (n-C14:1), EC 1.3.1.9
   H+ + NADH + trans-3-cis-7-myristoleoyl-[acyl-carrier protein] ⇌ NAD + Tetradecenoyl-ACP  (cytosol)
   Genes: NC_019729_1_6474350_6475123

43. 3-oxoacyl-[acyl-carrier-protein] synthase (n-C16:1), EC 2.3.1.179, 2.3.1.41
   H+ + Malonyl-acyl-carrierprotein- + Tetradecenoyl-ACP → CO2 + ACP + 3-oxo-cis-palm-9-eoyl-[acyl-carrier protein]  (cytosol)
   Genes: NC_019729_1_2585657_2584425

44. 3-oxoacyl-[acyl-carrier-protein] reductase (n-C16:1), EC 1.1.1.100
   H+ + NADPH + 3-oxo-cis-palm-9-eoyl-[acyl-carrier protein] ⇌ NADP + (R)-3-hydroxy-cis-palm-9-eoyl-[acyl-carrier protein]  (cytosol)
   Genes: NC_019729_1_5991092_5991823

45. 3-hydroxyacyl-[acyl-carrier-protein] dehydratase (n-C16:1), EC 4.2.1.59, 4.2.1.58, 4.2.1.60, 4.2.1.61
   (R)-3-hydroxy-cis-palm-9-eoyl-[acyl-carrier protein] → H2O + trans-3-cis-9-palmitoleoyl-[acyl-carrier protein]  (cytosol)

46. enoyl-[acyl-carrier-protein] reductase (NADH) (n-C16:1), EC 1.3.1.9
   H+ + NADH + trans-3-cis-9-palmitoleoyl-[acyl-carrier protein] ⇌ NAD + Hexadecenoyl-ACP  (cytosol)
   Genes: NC_019729_1_6474350_6475123

47. 3-oxoacyl-[acyl-carrier-protein] synthase (n-C18:1), EC 2.3.1.179, 2.3.1.41
   H+ + Malonyl-acyl-carrierprotein- + Hexadecenoyl-ACP → CO2 + ACP + 3-oxo-cis-vacc-11-enoyl-[acyl-carrier protein]  (cytosol)
   Genes: NC_019729_1_2585657_2584425

48. 3-oxoacyl-[acyl-carrier-protein] reductase (n-C18:1), EC 1.1.1.100
   H+ + NADPH + 3-oxo-cis-vacc-11-enoyl-[acyl-carrier protein] ⇌ NADP + (R)-3-hydroxy-cis-vacc-11-enoyl-[acyl-carrier protein]  (cytosol)
   Genes: NC_019729_1_5991092_5991823

49. 3-hydroxyacyl-[acyl-carrier-protein] dehydratase (n-C18:1), EC 4.2.1.59, 4.2.1.58, 4.2.1.60, 4.2.1.61
   (R)-3-hydroxy-cis-vacc-11-enoyl-[acyl-carrier protein] → H2O + trans-3-cis-11-vacceoyl-[acyl-carrier protein]  (cytosol)

50. enoyl-[acyl-carrier-protein] reductase (NADH) (n-C18:1), EC 1.3.1.9
   H+ + NADH + trans-3-cis-11-vacceoyl-[acyl-carrier protein] ⇌ NAD + Octadecenoyl-ACP  (cytosol)
   Genes: NC_019729_1_6474350_6475123

51. acyl-CoA oxidase (octadecanoyl-CoA), peroxisomal, EC 1.3.3.6
   H+ + O2 + strcoa → H2O2 + (2E)-Octadecenoyl-CoA  (cytosol)

52. acyl-CoA oxidase (hexadecanoyl-CoA), peroxisomal, EC 1.3.3.6
   O2 + Palmitoyl-CoA → H2O2 + (2E)-Hexadecenoyl-CoA  (cytosol)

53. acyl-CoA oxidase, EC 1.3.3.6
   O2 + Myristoyl-CoA → H2O2 + (2E)-Tetradecenoyl-CoA  (cytosol)

54. acyl-CoA oxidase (dodecanoyl-CoA), peroxisomal, EC 1.3.3.6
   O2 + Lauroyl-CoA → H2O2 + (2E)-Dodecenoyl-CoA  (cytosol)

55. acyl-CoA oxidase (decanoyl-CoA), peroxisomal, EC 1.3.3.6
   O2 + Decanoyl-CoA → H2O2 + (2E)-Decenoyl-CoA  (cytosol)

56. b-ketoacyl synthetase (Iso-C14:0), EC 2.3.1.179, 2.3.1.41
   12 H+ + 8 NADPH + 4 Malonyl-acyl-carrierprotein- + Iso-C6:0 ACP → 4 H2O + 4 CO2 + 8 NADP + 4 ACP + Iso-C14:0 ACP  (cytosol)
   Genes: NC_019729_1_2585657_2584425

57. b-ketoacyl synthetase (Iso-C15:0), EC 2.3.1.179, 2.3.1.41
   12 H+ + 8 NADPH + 4 Malonyl-acyl-carrierprotein- + Iso-C7:0 ACP → 4 H2O + 4 CO2 + 8 NADP + 4 ACP + iso-C15:0 ACP  (cytosol)
   Genes: NC_019729_1_2585657_2584425

58. b-ketoacyl synthetase (C15:0), EC 2.3.1.179, 2.3.1.41
   15 H+ + 10 NADPH + 5 Malonyl-acyl-carrierprotein- + Fatty Acid (n-C5:0 ACP) → 5 H2O + 5 CO2 + 10 NADP + 5 ACP + pentadecanoyl-ACP (n-C15:0ACP)  (cytosol)
   Genes: NC_019729_1_2585657_2584425

59. b-ketoacyl synthetase (Iso-C16:0), EC 2.3.1.179, 2.3.1.41
   15 H+ + 10 NADPH + 5 Malonyl-acyl-carrierprotein- + Iso-C6:0 ACP → 5 H2O + 5 CO2 + 10 NADP + 5 ACP + Iso-C16:0 ACP  (cytosol)
   Genes: NC_019729_1_2585657_2584425

60. b-ketoacyl synthetase (C17:0), EC 2.3.1.179, 2.3.1.41
   18 H+ + 12 NADPH + 6 Malonyl-acyl-carrierprotein- + Fatty Acid (n-C5:0 ACP) → 6 H2O + 6 CO2 + 12 NADP + 6 ACP + heptadecanoyl-ACP (n-C17:0ACP)  (cytosol)
   Genes: NC_019729_1_2585657_2584425

61. MALONYL-ACPDECARBOX-RXN, EC 2.3.1.179, 2.3.1.41
   H+ + Malonyl-acyl-carrierprotein- → CO2 + Acetyl-ACP  (cytosol)
   Genes: NC_019729_1_2585657_2584425

62. Acyl-[acyl-carrier-protein]:malonyl-[acyl-carrier-protein] C-acyltransferase (decarboxylating), EC 2.3.1.179, 2.3.1.41
   H+ + Malonyl-acyl-carrierprotein- + Acetyl-ACP → CO2 + Acetoacetyl-ACP + ACP  (cytosol)
   Genes: NC_019729_1_1586408_1585446 or NC_019729_1_2585657_2584425

Genes: NC_019729_1_6474350_6475123, NC_019729_1_5991092_5991823, NC_019729_1_1586408_1585446, NC_019729_1_2585657_2584425